One subsystem of Model Exported from COBRA Toolbox (VorholtLab/PhyllosphereDynamics), a genome-scale metabolic model of an organism or community that the file does not name: 13 reactions and 15 genes.

- Alpha-D-Ribose 5-phosphate + Uracil → H_2O + Pseudouridine 5 phosphate in the cytosol. Pseudouridylate synthase, encoded by WP_056433985.1. Rhea 18337, 18338; KEGG R01055; MetaNetX MNXR188712.
- Alpha-D-Ribose 5-phosphate + Uracil ⇌ H_2O + Pseudouridine 5 phosphate in the cytosol. YUMP synthetase, encoded by WP_056432348.1 or WP_056434852.1 or (WP_056433334.1 and WP_082442203.1). Rhea 18337, 18338; KEGG R01055; MetaNetX MNXR188712.
- 2 ATP + L-Glutamine + H_2O + Bicarbonate → 2 ADP + Carbamoyl phosphate + L-Glutamate + 2 H+ + Phosphate in the cytosol. Carbamoyl-phosphate synthase (glutamine-hydrolysing) (EC 6.3.5.5), encoded by WP_055972717.1 and WP_082454392.1. Rhea 18633, 18634; KEGG R00575; MetaNetX MNXR96485.
- L-Aspartate + Carbamoyl phosphate → N-Carbamoyl-L-aspartate + H+ + Phosphate in the cytosol. Aspartate carbamoyltransferase (EC 2.1.3.2), encoded by WP_056430968.1 or WP_056434136.1. Rhea 20013, 20014; KEGG R01397; MetaNetX MNXR192558.
- (S)-Dihydroorotate + H_2O ⇌ N-Carbamoyl-L-aspartate + H+ in the cytosol. Dihydroorotase (EC 3.5.2.3), encoded by WP_157485770.1. Rhea 24296, 24297; KEGG R01993; MetaNetX MNXR97428.
- N-Carbamoyl-L-aspartate + H+ ⇌ (S)-Dihydroorotate + H_2O in the cytosol. DHR_1, no gene assigned. Rhea 24296, 24297; KEGG R01993; MetaNetX MNXR97428.
- (S)-Dihydroorotate + Menaquinone 8 → Menaquinol 8 + Orotate in the cytosol. Dihydroorotic acid (menaquinone-8), encoded by WP_056436760.1. Rhea 29199, 29200; MetaNetX MNXR97421.
- Orotidine 5'-phosphate + Diphosphate ⇌ Orotate + 5-Phospho-alpha-D-ribose 1-diphosphate in the cytosol. Orotate phosphoribosyltransferase (EC 2.4.2.10), encoded by WP_055978230.1. Rhea 10380, 10381; KEGG R01870; MetaNetX MNXR188600.
- (S)-Dihydroorotate + Fumarate → Orotate + Succinate in the cytosol. Fumarate dependent DHORD (EC 1.3.98.1), encoded by WP_056436760.1. Rhea 30059, 30060; KEGG R01867; MetaNetX MNXR97425.
- (S)-Dihydroorotate + Ubiquinone-8 → Orotate + Ubiquinol-8 in the cytosol. Dihydoorotic acid dehydrogenase (quinone8), encoded by WP_055977009.1. Rhea 28687, 28688; MetaNetX MNXR97418.
- ATP + L-Glutamine + H_2O + UTP → ADP + CTP + L-Glutamate + 2 H+ + Phosphate in the cytosol. CTP synthase (glutamine) (EC 6.3.4.2), encoded by WP_082454739.1. Rhea 26426, 26427; KEGG R00573; MetaNetX MNXR190850.
- ITP + Uridine → H+ + IDP + UMP in the cytosol. Uridine kinase (ITP:Uridine) (EC 2.7.1.48), no gene assigned. KEGG R00970; MetaNetX MNXR189906.
- H+ + Orotidine 5'-phosphate → CO_2 + UMP in the cytosol. Orotidine-5'-phosphate decarboxylase (EC 4.1.1.23), encoded by WP_055972719.1. Rhea 11596, 11597; KEGG R00965; MetaNetX MNXR188594.

Genes: WP_056430968.1, WP_056434136.1, WP_056436760.1, WP_056433985.1, WP_056432348.1, WP_056434852.1, WP_056433334.1, WP_082442203.1, WP_055972717.1, WP_082454392.1, WP_082454739.1, WP_055977009.1, WP_157485770.1, WP_055972719.1, WP_055978230.1

Subsystem: Pyrimidine synthesis